AGORA2 Escherichia coli O104 H4 str 04 8351: Fluorobenzoate degradation
Organism: Escherichia coli O104 H4 str 04 8351
3 reactions and 1 gene.

1. 3-fluorocyclohexadiene-cis,cis-1,2-diol-1-carboxylate:NAD+oxidoreductase (decarboxylating)
   3-Fluorocyclohexadiene-cis,cis-1,2-diol-1-carboxylate + NAD+ -> 3-Fluorocatechol + CO2 + NADH  (cytosol)
   Genes: WP_000347664.1

2. 4-fluorocyclohexadiene-cis,cis-1,2-diol-1-carboxylate:NAD+oxidoreductase (decarboxylating)
   4-Fluorocyclohexadiene-cis,cis-1,2-diol-1-carboxylate + NAD+ <-> 4-Fluorocatechol + CO2 + NADH  (cytosol)
   Genes: WP_000347664.1

3. 5-Fluorocyclohexadiene-cis,cis-1,2-diol-1-carboxylate:NAD+oxidoreductase (decarboxylating)
   5-Fluorocyclohexadiene-cis,cis-1,2-diol-1-carboxylate + NAD+ <-> 4-Fluorocatechol + CO2 + NADH  (cytosol)
   Genes: WP_000347664.1